AGORA2 Parabacteroides goldsteinii dnLKV18: Urea cycle
Organism: Parabacteroides goldsteinii dnLKV18
9 reactions and 11 genes.
Reactions are grouped by the subsystem they have in other AGORA2 strains.

- Acetyl-CoA + L-glutamate -> N-acetyl-L-glutamate(2-) + Coenzyme A + proton in the cytoplasm. N-acetylglutamate synthase (EC 2.3.1.1), encoded by 1235789.3.5396_3.peg.
- N(2)-acetyl-L-ornithine + Water <-> Acetate + Ornithine in the cytoplasm. Acetylornithine deacetylase, reversible (EC 3.5.1.14, 3.5.1.16), encoded by 1235789.3.4913.peg or 1235789.3.4913.peg or 1235789.3.5393_8.peg.
- L-citrulline + Water + 2 proton <-> Carbon dioxide + Ammonium + Ornithine in the cytoplasm. L Citrulline N5 carbamoyldihydrolase, encoded by g.31352.CDS.3947 or g.31352.CDS.1983.
- Carbamoyl phosphate + Ornithine <-> L-citrulline + proton + hydrogenphosphate in the cytoplasm. ornithine carbamoyltransferase (EC 2.1.3.3), encoded by 1235789.3.5171_22.peg.
- proton + Ornithine -> Carbon dioxide + Putrescine in the cytoplasm. Ornithine Decarboxylase (EC 4.1.1.17), encoded by g.31352.CDS.2199.
- 2-acetamido-5-oxopentanoate + Nicotinamide adenine dinucleotide phosphate + hydrogenphosphate <-> N-acetyl-L-gamma-glutamyl phosphate(3-) + proton + Nicotinamide adenine dinucleotide phosphate - reduced in the cytoplasm. N-acetyl-g-glutamyl-phosphate reductase (EC 1.2.1.38), encoded by 1235789.3.4494_5.peg.
- L-arginine + Water -> Ornithine + Urea in the cytoplasm. Arginase (EC 3.5.3.1), encoded by g.31352.CDS.5131 or g.31352.CDS.4449.
- L-Glutamate 5-semialdehyde -> 1-Pyrroline-5-carboxylate + Water + proton in the cytoplasm. L-Glutamate 5-Semialdehyde Dehydratase (Spontaneous), no gene assigned.
- 2-oxoglutaramate + Water -> 2-Oxoglutarate + Ammonium in the cytoplasm. 2-Oxoglutaramate Amidohydrolase (EC 3.5.1.111, 3.5.1.3), encoded by g.31352.CDS.5038.

Genes: 1235789.3.5396_3.peg, 1235789.3.4913.peg, 1235789.3.5393_8.peg, 1235789.3.4494_5.peg, g.31352.CDS.5131, g.31352.CDS.4449, g.31352.CDS.3947, g.31352.CDS.1983, 1235789.3.5171_22.peg, g.31352.CDS.2199, g.31352.CDS.5038